Arginine and proline metabolism in Lactococcus garvieae LG9
Subsystem of AGORA2 Lactococcus garvieae LG9, a genome-scale metabolic model of Lactococcus garvieae LG9, version 2.01. It holds 19 reactions and 21 genes.
Reactions are grouped by the subsystem they have in other AGORA2 strains.

1. 4-Guanidinobutanoate amidinohydrolase
   4-Guanidinobutanoate + H2O <=> 4-Aminobutanoate + Urea  (cytoplasm)
   Genes: KS5_RS0107550

2. 5-deoxyadenosine nuclosidase
   5-Deoxyadenosine + H2O => 5-deoxyribose + Adenine  (cytoplasm)

3. Arginine deiminase, EC 3.5.3.6
   L-arginine + H2O => L-citrulline + Ammonium  (cytoplasm)
   Genes: KS5_RS0101045 or arcA or arcA or KS5_RS0101045
   MetaNetX MNXR81722

4. Carbamate kinase, EC 2.7.2.2
   ATP + CO2 + Ammonium <=> ADP + Carbamoyl phosphate + 2 H+  (cytoplasm)
   Genes: KS5_RS0101060 or WP_003133660.1
   MetaNetX MNXR81878

5. N-acetylornithine carbamoyltransferase, EC 2.1.3.9
   N(2)-acetyl-L-ornithine + Carbamoyl phosphate => N-Acetyl-L-citrulline + phosphate  (cytoplasm)
   Genes: WP_019299477.1 or KS5_RS0105695
   MetaNetX MNXR8742

6. L-Erythro-4-Hydroxyglutamate:2-Oxoglutarate Aminotransferase, EC 2.6.1.1
   2-Oxoglutarate + erythro-4-hydroxy-L-glutamate(1-) => 4-hydroxy-2-oxoglutarate(2-) + L-glutamate  (cytoplasm)
   Genes: WP_019299566.1 or KS5_RS0101070 or KS5_RS0109840
   MetaNetX MNXR33771

7. 2-dehydro-3-deoxy-phosphogluconate aldolase, EC 4.1.2.14
   4-hydroxy-2-oxoglutarate(2-) <=> glyoxylate + Pyruvate  (cytoplasm)
   Genes: (KS5_RS0105535 and KS5_RS0105535) or KS5_RS0105535
   MetaNetX MNXR1487

8. glutamate 5-kinase, EC 2.7.2.11
   ATP + L-glutamate => ADP + L-Glutamate 5-phosphate  (cytoplasm)
   Genes: 1091039.4.710.peg
   MetaNetX MNXR32778

9. Glutamate-5-semialdehyde dehydrogenase, reversible, EC 1.2.1.41
   L-Glutamate 5-phosphate + H+ + NADPH <=> L-Glutamate 5-semialdehyde + NADP+ + phosphate  (cytoplasm)
   Genes: 1091039.4.711.peg
   MetaNetX MNXR2454

10. ornithine transacetylase, EC 2.3.1.35
   N(2)-acetyl-L-ornithine + L-glutamate <=> N-acetyl-L-glutamate(2-) + Ornithine  (cytoplasm)
   Genes: 1091039.4.967_17.peg
   MetaNetX MNXR32051

11. ornithine transaminase, EC 2.6.1.13
   2-Oxoglutarate + Ornithine => L-Glutamate 5-semialdehyde + L-glutamate  (cytoplasm)
   MetaNetX MNXR32050

12. methylthioadenosine nucleosidase, EC 3.2.2.16
   5-Methylthioadenosine + H2O => 5-Methylthio-D-ribose + Adenine  (cytoplasm)
   Genes: KS5_RS0102090 and KS5_RS0102090
   MetaNetX MNXR3638

13. L-ProlineNADP+ 5-oxidoreductase, EC 1.5.1.2
   NADP+ + L-proline <=> 1-Pyrroline-5-carboxylate + 2 H+ + NADPH  (cytoplasm)
   Genes: KS5_RS0102070 or WP_019299359.1 or proC or KS5_RS0104225
   MetaNetX MNXR7299

14. L-ProlineNAD+ 5-Oxidoreductase, EC 1.5.1.2, 1.5.99.8
   NAD+ + L-proline => 1-Pyrroline-5-carboxylate + 2 H+ + NADH  (cytoplasm)
   Genes: WP_019299359.1 or KS5_RS0102070 or KS5_RS0104225 or proC
   Rhea 14108; KEGG R01248; MetaNetX MNXR102303

15. Spermidine:putrescine 4-aminobutyltransferase
   Putrescine + Spermidine <=> trimethylenediaminium + Homospermidine  (cytoplasm)
   Genes: WP_019299313.1

16. Putrescine:putrescine 4-aminobutyltransferase (ammonia-forming)
   2 Putrescine <=> Homospermidine + Ammonium  (cytoplasm)
   Genes: WP_019299313.1

17. Succinylarginine dihydrolase, EC 2.6.1.69
   2 H2O + 2 H+ + N2-Succinyl-L-arginine => CO2 + 2 Ammonium + N2-Succinyl-L-ornithine  (cytoplasm)
   Genes: arcA or KS5_RS0101045
   MetaNetX MNXR84149

18. Spermidine acetyltransferase, EC 2.3.1.57
   Acetyl-CoA + Spermidine => N(1)-acetylspermidinium(2+) + CoA + H+  (cytoplasm)
   Genes: KS5_RS0107545
   MetaNetX MNXR104491

19. Spermidine acetyltransferase (N8), EC 2.3.1.57, 2.6.1.29
   Acetyl-CoA + Spermidine => CoA + H+ + N(8)-acetylspermidinium(2+)  (cytoplasm)
   Genes: KS5_RS0107545
   MetaNetX MNXR104492

Genes: KS5_RS0107550, WP_019299477.1, KS5_RS0105695, KS5_RS0101045, arcA, KS5_RS0101060, WP_003133660.1, KS5_RS0105535, WP_019299566.1, KS5_RS0101070, KS5_RS0109840, 1091039.4.711.peg, 1091039.4.710.peg, KS5_RS0102090, 1091039.4.967_17.peg, KS5_RS0102070, WP_019299359.1, proC, KS5_RS0104225, WP_019299313.1, KS5_RS0107545